AGORA 1.03 Blautia obeum ATCC 29174: Ubiquinone and other terpenoid-quinone biosynthesis
Organism: Blautia obeum ATCC 29174
17 reactions.

1. Hydroxybenzoate octaprenyltransferase (HBZOPT), EC 2.5.1.39
   4-hydroxybenzoate + all-trans-Octaprenyl diphosphate → 3-Octaprenyl-4-hydroxybenzoate + Diphosphate  (cytosol)
   Genes: unknown gene

2. Octaprenyl-hydroxybenzoate decarboxylase (OPHBDC), EC 4.1.1.98
   3-Octaprenyl-4-hydroxybenzoate + H+ → 2-Octaprenylphenol + CO2  (cytosol)
   Genes: unknown gene

3. 2-Octaprenylphenol hydroxylase (anaerobic) (OPHHX3)
   2-Octaprenylphenol + 2 ATP + 3 H2O + NAD+ → 2-Octaprenyl-6-hydroxyphenol + 2 ADP + 3 H+ + NADH + 2 phosphate  (cytosol)

4. 2-octaprenyl-6-hydroxyphenol methylase (OHPHM), EC 2.1.1.222
   2-Octaprenyl-6-hydroxyphenol + S-Adenosyl-L-methionine → 2-Octaprenyl-6-methoxyphenol + S-Adenosyl-L-homocysteine + H+  (cytosol)
   Genes: unknown gene

5. 2-octaprenyl-6-methoxyphenol hydroxylase (anaerobic) (OMPHHX3)
   2-Octaprenyl-6-methoxyphenol + 2 ATP + 3 H2O + NAD+ → 2-Octaprenyl-6-methoxy-1,4-benzoquinol + 2 ADP + 3 H+ + NADH + 2 phosphate  (cytosol)

6. 2-Octaprenyl-6-methoxy-benzoquinol methylase (OMBZLM), EC 2.1.1.201
   2-Octaprenyl-6-methoxy-1,4-benzoquinol + S-Adenosyl-L-methionine → 2-Octaprenyl-3-methyl-6-methoxy- 1,4-benzoquinol + S-Adenosyl-L-homocysteine + H+  (cytosol)

7. 2-Octaprenyl-3-methyl-6-methoxy-1,4-benzoquinol hydroxylase (anaerobic) (OMMBLHX3)
   2-Octaprenyl-3-methyl-6-methoxy- 1,4-benzoquinol + 2 ATP + 3 H2O + NAD+ → 2-Octaprenyl-3-methyl-5-hydroxy-6-methoxy-1,4-benzoquinol + 2 ADP + 3 H+ + NADH + 2 phosphate  (cytosol)

8. 3-Dimethylubiquinonol 3-methyltransferase (DMQMT), EC 2.1.1.64
   2-Octaprenyl-3-methyl-5-hydroxy-6-methoxy-1,4-benzoquinol + S-Adenosyl-L-methionine → S-Adenosyl-L-homocysteine + H+ + Ubiquinol-8  (cytosol)

9. S-adenosylmethione:2-demthylmenaquinone methyltransferase (menaquinone 7), reversed (AMMQT7rev)
   S-Adenosyl-L-homocysteine + H+ + Menaquinone 7 → 2-Demethylmenaquinone 7 + S-Adenosyl-L-methionine  (cytosol)
   Genes: unknown gene

10. 1,4-dihydroxy-2-naphthoate polyprenyltransferase (DHNAOT7)
   2-Demethylmenaquinone 7 + CO2 + NADH + Diphosphate → 1,4-Dihydroxy-2-naphthoate + all-trans-Heptaprenyl diphosphate + NAD+  (cytosol)
   Genes: unknown gene

11. 1,4-dihydroxy-2-naphthoate octaprenyltransferase (DHNAOT4), EC 2.5.1.74
   1,4-Dihydroxy-2-naphthoate + H+ + all-trans-Octaprenyl diphosphate → 2-Demethylmenaquinol 8 + CO2 + Diphosphate  (cytosol)
   Genes: unknown gene

12. S-adenosylmethione:2-demthylmenaquinole methyltransferase (menaquinone 8) (AMMQLT8), EC 2.1.1.163
   2-Demethylmenaquinol 8 + S-Adenosyl-L-methionine → S-Adenosyl-L-homocysteine + H+ + Menaquinol 8  (cytosol)
   Genes: unknown gene

13. isochorismate synthase (ICHORS), EC 5.4.4.2
   chorismate ⇌ Isochorismate  (cytosol)

14. 2 succinyl 6 hydroxy 2 4 cyclohexadiene 1 carboxylate synthase (2S6HCC)
   2-Oxoglutarate + H+ + Isochorismate ⇌ 2-Succinyl-6-hydroxy-2,4-cyclohexadiene-1-carboxylate + CO2 + pyruvate  (cytosol)

15. O-succinylbenzoate-CoA synthase (SUCBZS), EC 4.2.1.113
   2-Succinyl-6-hydroxy-2,4-cyclohexadiene-1-carboxylate → H2O + o-Succinylbenzoate  (cytosol)

16. o-succinylbenzoate-CoA ligase (SUCBZL), EC 6.2.1.26
   ATP + CoA + o-Succinylbenzoate → AMP + Diphosphate + O-Succinylbenzoyl-CoA  (cytosol)

17. naphthoate synthase (NPHS), EC 4.1.3.36
   O-Succinylbenzoyl-CoA → CoA + 1,4-Dihydroxy-2-naphthoate  (cytosol)